Genome-scale model of Yarrowia lipolytica W29 (yhong075-sketch/iyali26_gem): Dicarboxylic acid biosynthesis (C16DCA)
Organism: Yarrowia lipolytica
3 reactions and 7 genes.

1. Aldehyde dehydrogenase (hydroxy-hexadecanoate) (R2261)
   H2O + NAD + omega-oxo-hexadecanoate => H+_p+1 + NADH + Hexadecanedioate  (cytoplasm)
   Genes: YALI1_B02194g and YALI1_E18480g and COBRAProtein947 and YALI1_F31215g

2. Hexadecanoate hydroxylase (R2262), EC 1.6.2.4
   H+_p+1 + NADPH + oxygen + palmitate => H2O + NADP(+)_C21H28N7O17P3 + omega-hydroxy-hexadecanoate  (cytoplasm)
   Genes: YALI1_F02132g and YALI1_D05474g

3. Fatty alcohol oxidase (hexadecanoate) (R2263), EC 1.1.3.13
   oxygen + omega-hydroxy-hexadecanoate => hydrogen peroxide + omega-oxo-hexadecanoate  (cytoplasm)
   Genes: YALI1_B18572g